A KEGG organism pathway
Organism: Mycobacterium tuberculosis CDC1551 (Prokaryotes > Bacteria > Actinomycetota > Mycobacterium)
Genes are placed on KEGG's reference pathway by orthology. The organism may not use every step.

Reaction sequence 1 (genes listed for only part of it)
1) L-Aspartate => 4-Phospho-L-aspartate. ATP + L-Aspartate <=> ADP + 4-Phospho-L-aspartate (R00480, EC 2.7.2.4). Catalysed by aspartate kinase: ask (MT3812).
2) 4-Phospho-L-aspartate => L-Aspartate 4-semialdehyde. L-Aspartate 4-semialdehyde + Orthophosphate + NADP+ <=> 4-Phospho-L-aspartate + NADPH + H+ (R02291, EC 1.2.1.11). Catalysed by aspartate-semialdehyde dehydrogenase: asd (MT3811).
3) L-Aspartate 4-semialdehyde <=> L-Homoserine. L-Homoserine + NAD+ <=> L-Aspartate 4-semialdehyde + NADH + H+ (R01773, EC 1.1.1.3). Catalysed by homoserine dehydrogenase: thrA (MT1333). Alternatively: L-Homoserine + NADP+ <=> L-Aspartate 4-semialdehyde + NADPH + H+ (R01775, EC 1.1.1.3). Catalysed by homoserine dehydrogenase: thrA.
4) L-Homoserine <=> O-Succinyl-L-homoserine. Succinyl-CoA + L-Homoserine <=> CoA + O-Succinyl-L-homoserine (R01777, EC 2.3.1.46). Catalysed by homoserine O-acetyltransferase/O-succinyltransferase: metA (MT3444).
5) O-Succinyl-L-homoserine => L-Cystathionine. O-Succinyl-L-homoserine + L-Cysteine <=> L-Cystathionine + Succinate (R03260, EC 2.5.1.48). Catalysed by cystathionine gamma-synthase: metB (MT1110).
6) From the product of step 3: L-Homoserine => O-Phospho-L-homoserine. ATP + L-Homoserine <=> ADP + O-Phospho-L-homoserine (R01771, EC 2.7.1.39). Catalysed by homoserine kinase: thrB (MT1335).
7) O-Phospho-L-homoserine => L-Cystathionine. Reaction R13363. No gene is listed for this step.
8) L-Cystathionine => L-Homocysteine. L-Cystathionine + H2O <=> L-Homocysteine + Ammonia + Pyruvate (R01286, EC 4.4.1.13). Catalysed by cysteine-S-conjugate beta-lyase: MT0081, MT2351.
9) L-Homocysteine => L-Methionine. 5-Methyltetrahydrofolate + L-Homocysteine <=> Tetrahydrofolate + L-Methionine (R00946, EC 2.1.1.13). Catalysed by 5-methyltetrahydrofolate--homocysteine methyltransferase: metH (MT2183). Alternatively: 5-Methyltetrahydropteroyltri-L-glutamate + L-Homocysteine <=> Tetrahydropteroyltri-L-glutamate + L-Methionine (R04405, EC 2.1.1.14). Catalysed by 5-methyltetrahydropteroyltriglutamate--homocysteine methyltransferase: metE (MT1165).

Reaction sequence 2
1) L-Serine <=> O-Acetyl-L-serine. L-Serine + Acetyl-CoA <=> O-Acetyl-L-serine + CoA (R00586, EC 2.3.1.30). Catalysed by serine O-acetyltransferase: MT2398.
2) O-Acetyl-L-serine + Hydrogen sulfide => L-Cysteine. O-Acetyl-L-serine + Hydrogen sulfide <=> L-Cysteine + Acetate (R00897, EC 2.5.1.47). Catalysed by cysteine synthase: cysK (MT2397), MT3786.

Reaction sequence 3 (genes listed for only part of it)
1) L-Methionine => S-Adenosyl-L-methionine. Orthophosphate + Diphosphate + S-Adenosyl-L-methionine <=> ATP + L-Methionine + H2O (R00177, EC 2.5.1.6). Catalysed by S-adenosylmethionine synthetase: metK (MT1437).
2) S-Adenosyl-L-methionine => S-Adenosyl-L-homocysteine. Reaction R04858. No gene is listed for this step.
3) S-Adenosyl-L-homocysteine => L-Homocysteine. S-Adenosyl-L-homocysteine + H2O <=> Adenosine + L-Homocysteine (R00192, EC 3.13.2.1). Catalysed by adenosylhomocysteinase: ahcY (MT3346).
4) L-Serine + L-Homocysteine => L-Cystathionine. L-Serine + L-Homocysteine <=> L-Cystathionine + H2O (R01290, EC 4.2.1.22). Catalysed by cystathionine beta-synthase: MT1108.

Further reactions
  S-Adenosylmethioninamine => 5'-Methylthioadenosine. S-Adenosylmethioninamine + Putrescine <=> 5'-Methylthioadenosine + Spermidine (R01920, EC 2.5.1.16). Catalysed by spermidine synthase: speE (MT2675).
  5'-Methylthioadenosine => 5-Methylthio-D-ribose. 5'-Methylthioadenosine + H2O <=> Adenine + 5-Methylthio-D-ribose (R01401, EC 3.2.2.9). Catalysed by adenosylhomocysteine nucleosidase: MT0100.
  5'-Methylthioadenosine => S-Methyl-5-thio-D-ribose 1-phosphate. 5'-Methylthioadenosine + Orthophosphate <=> Adenine + S-Methyl-5-thio-D-ribose 1-phosphate (R01402, EC 2.4.2.28). Catalysed by 5'-methylthioadenosine phosphorylase: mtaP (MT0559); purine-nucleoside/S-methyl-5'-thioadenosine phosphorylase / adenosine deaminase: MT2208.
  S-Adenosyl-L-homocysteine => S-Ribosyl-L-homocysteine. S-Adenosyl-L-homocysteine + H2O <=> S-Ribosyl-L-homocysteine + Adenine (R00194, EC 3.2.2.9). Catalysed by adenosylhomocysteine nucleosidase: MT0100.
  Methanethiol => L-Methionine. O-Acetyl-L-homoserine + Methanethiol <=> L-Methionine + Acetate (R00651, EC 2.5.1.49). Catalysed by O-acetylhomoserine (thiol)-lyase: MT3443.
  L-Homocysteine => L-Methionine. S-Methyl-L-methionine + L-Homocysteine <=> 2 L-Methionine (R11063, EC 2.1.1.10). Catalysed by homocysteine S-methyltransferase: mmuM (MT2533).
  L-Homoserine => O-Acetyl-L-homoserine. Acetyl-CoA + L-Homoserine <=> CoA + O-Acetyl-L-homoserine (R01776, EC 2.3.1.31). Catalysed by homoserine O-acetyltransferase/O-succinyltransferase: metA.
  O-Acetyl-L-homoserine => L-Homocysteine. O-Acetyl-L-homoserine + Hydrogen sulfide <=> L-Homocysteine + Acetate (R01287, EC 2.5.1.49). Catalysed by O-acetylhomoserine (thiol)-lyase: MT3443.
  O-Acetyl-L-homoserine => L-Homocysteine. O-Acetyl-L-homoserine + Thiosulfate + Thioredoxin + H+ <=> L-Homocysteine + Sulfite + Thioredoxin disulfide + Acetate (R02026). Catalysed by cystathionine gamma-synthase: metB; O-acetylhomoserine (thiol)-lyase: MT3443.
  O-Acetyl-L-homoserine => L-Cystathionine. O-Acetyl-L-homoserine + L-Cysteine <=> L-Cystathionine + Acetate (R03217, EC 2.5.1.48). Catalysed by cystathionine gamma-synthase: metB.
  O-Succinyl-L-homoserine => 2-Oxobutanoate. O-Succinyl-L-homoserine + H2O <=> 2-Oxobutanoate + Succinate + Ammonia (R00999, EC 2.5.1.48). Catalysed by cystathionine gamma-synthase: metB.
  2-Oxobutanoate <=> (S)-2-Aminobutanoate. (S)-2-Aminobutanoate + 2-Oxoglutarate <=> 2-Oxobutanoate + L-Glutamate (R10991, EC 2.6.1.42). Catalysed by branched-chain amino acid aminotransferase: ilvE (MT2266).
  (S)-2-Aminobutanoate => gamma-L-Glutamyl-L-2-aminobutyrate. ATP + L-Glutamate + (S)-2-Aminobutanoate <=> ADP + Orthophosphate + gamma-L-Glutamyl-L-2-aminobutyrate (R10993, EC 6.3.2.2). Catalysed by glutamate---cysteine ligase: MT3807.
  O-Succinyl-L-homoserine => L-Homocysteine. O-Succinyl-L-homoserine + Hydrogen sulfide <=> L-Homocysteine + Succinate (R01288, EC 2.5.1.48, 2.5.1.-). Catalysed by cystathionine gamma-synthase: metB; O-succinylhomoserine sulfhydrylase: metZ (MT0402).
  L-Cysteine <=> Pyruvate. L-Cysteine + H2O <=> Hydrogen sulfide + Pyruvate + Ammonia (R00782, EC 4.4.1.13). Catalysed by cysteine-S-conjugate beta-lyase: MT0081, MT2351.
  Mercaptopyruvate => Pyruvate. Mercaptopyruvate + Thioredoxin <=> Hydrogen sulfide + Pyruvate + Thioredoxin disulfide (R03105, EC 2.8.1.2). Catalysed by thiosulfate/3-mercaptopyruvate sulfurtransferase: sseA-1 (MT0837), sseA-2 (MT2348), sseA-3 (MT3199), sseA-4 (MT3382).
  L-Cystine => Thiocysteine. L-Cystine + H2O <=> Pyruvate + Ammonia + Thiocysteine (R02408, EC 4.4.1.13). Catalysed by cysteine-S-conjugate beta-lyase: MT0081, MT2351.
  L-Serine => Dehydroalanine. L-Serine <=> Dehydroalanine + H2O (R00590, EC 4.3.1.17). Catalysed by L-serine dehydratase: sdaA (MT0075).
  O-Phospho-L-serine <=> 3-Phosphonooxypyruvate. O-Phospho-L-serine + 2-Oxoglutarate <=> 3-Phosphonooxypyruvate + L-Glutamate (R04173, EC 2.6.1.52). Catalysed by phosphoserine aminotransferase: MT0907.
  3-Phosphonooxypyruvate <=> 3-Phospho-D-glycerate. 3-Phospho-D-glycerate + NAD+ <=> 3-Phosphonooxypyruvate + NADH + H+ (R01513, EC 1.1.1.95). Catalysed by D-3-phosphoglycerate dehydrogenase / 2-oxoglutarate reductase: MT0753, serA (MT3074).
  O-Phospho-L-serine => L-Cysteine. O-Phospho-L-serine + Hydrogen sulfide <=> L-Cysteine + Orthophosphate (R07274, EC 2.5.1.47). Catalysed by cysteine synthase: cysK, MT3786.
  (2R)-3-Sulfolactate <=> 3-Sulfopyruvate. (2R)-3-Sulfolactate + NAD+ <=> 3-Sulfopyruvate + NADH + H+ (R07136, EC 1.1.1.37). Catalysed by malate dehydrogenase: mdh (MT1278).

The pathway described above: Cysteine and methionine metabolism - Mycobacterium tuberculosis CDC1551
KEGG pathway mtc00270
Class: Metabolism > Amino acid metabolism

Modules complete in this genome
  Cysteine biosynthesis, serine => cysteine (M00021)
  Methionine biosynthesis, aspartate => homoserine => methionine (M00017)
